BOM_ss5_draft (dr-richard-barker/Myco_tissue_RNAseq): Sulfur metabolism
Organism: an organism or community that the file does not name
4 reactions and 5 genes.
The model file names no subsystems; reactions are grouped by the subsystem or pathway that their identifiers have in BiGG, VMH, KEGG or MetaCyc, so a group may be only a fragment of its pathway.

reaction | equation | compartment | EC | gene rule | PMID
hydrogen-sulfide:NADP+ oxidoreductase | 3 H2O + 3 NADP + H2S ⇌ 3 NADPH + 3 H+ + Sulfite | cytosol | 1.8.1.2, 1.8.2.2 | KAN1679098.1 or KAN1687359.1 | -
Sulfite:oxygen oxidoreductase | Sulfite + H2O + O2 → Sulfate + H2O2 + H+ | cytosol | 1.8.3.1 | KAN1685637.1 | -
thiosulfate:cyanide sulfurtranserase | HCN + H2S2O3 → Thiocyanate + H+ + Sulfite | cytosol | 2.8.1.1 | KAN1674732.1 | -
adenosine 3',5'-bisphosphate,sulfite:oxidized-thioredoxin oxidoreductase (3'-phosphoadenosine-5'-phosphosulfate -forming) | 3-phosphoadenylylsulfate + trdrd → Adenosine 3-5-bisphosphate + H+ + Sulfite + trdox | cytosol | 1.8.4.8 | KAN1686927.1 | -